# Cardiolipin Biosynthesis CL(22:5(7Z,10Z,13Z,16Z,19Z)/16:1(9Z)/14:0/18:4(6Z,9Z,12Z,15Z)) (SMP0316980)

Organism: Mus musculus
Category: Metabolite Pathway / Metabolic

## Summary
Cardiolipin (CL) is an important component of the inner mitochondrial membrane where it constitutes about 20% of the total lipid composition. It is essential for the optimal function of numerous enzymes that are involved in mitochondrial energy metabolism (Wikipedia). Cardiolipin biosynthesis occurs mainly in the mitochondria, but there also exists an alternative synthesis route for CDP-diacylglycerol that takes place in the endoplasmic reticulum. This second route may supplement this pathway. All membrane-localized enzymes are coloured dark green in the image. First, dihydroxyacetone phosphate (or glycerone phosphate) from glycolysis is used by the cytosolic enzyme glycerol-3-phosphate dehydrogenase [NAD(+)] to synthesize sn-glycerol 3-phosphate. Second, the mitochondrial outer membrane enzyme glycerol-3-phosphate acyltransferase esterifies an acyl-group to the sn-1 position of sn-glycerol 3-phosphate to form 1-acyl-sn-glycerol 3-phosphate (lysophosphatidic acid or LPA). Third, the enzyme 1-acyl-sn-glycerol-3-phosphate acyltransferase converts LPA into phosphatidic acid (PA or 1,2-diacyl-sn-glycerol 3-phosphate) by esterifying an acyl-group to the sn-2 position of the glycerol backbone. PA is then transferred to the inner mitochondrial membrane to continue cardiolipin synthesis. Fourth, magnesium-dependent phosphatidate cytidylyltransferase catalyzes the conversion of PA into CDP-diacylglycerol. Fifth, CDP-diacylglycerol--glycerol-3-phosphate 3-phosphatidyltransferase synthesizes phosphatidylglycerophosphate (PGP). Sixth, phosphatidylglycerophosphatase and protein-tyrosine phosphatase dephosphorylates PGP to form phosphatidylglycerol (PG). Last, cardiolipin synthase catalyzes the synthesis of cardiolipin by transferring a phosphatidyl group from a second CDP-diacylglycerol to PG. It requires a divalent metal cation cofactor.

## References
PMID 3027100, PMID 3755721, PMID 3015943, PMID 1721057, PMID 16682971, PMID 16141072